A KEGG organism pathway
Organism: Methanoregula formicica (Prokaryotes > Archaea > Methanobacteriota > Methanoregula) (part 1 of 2)
Derived from the reference map by orthology, which does not show that the pathway is active here.

## Reaction sequence 1
Step 1: Pyruvate <=> (S)-2-Acetolactate. (S)-2-Acetolactate + CO2 <=> 2 Pyruvate (R00226, EC 2.2.1.6). Catalysed by acetolactate synthase I/II/III large subunit: Metfor_1684; acetolactate synthase I/III small subunit: Metfor_1685.
Step 2: (S)-2-Acetolactate <=> 3-Hydroxy-3-methyl-2-oxobutanoic acid (R05071, EC 1.1.1.86). Catalysed by ketol-acid reductoisomerase: Metfor_2711.
Step 3: 3-Hydroxy-3-methyl-2-oxobutanoic acid <=> (R)-2,3-Dihydroxy-3-methylbutanoate. (R)-2,3-Dihydroxy-3-methylbutanoate + NADP+ <=> 3-Hydroxy-3-methyl-2-oxobutanoic acid + NADPH + H+ (R04440, EC 1.1.1.86). Catalysed by ketol-acid reductoisomerase: Metfor_2711.
* Alternative to steps 2-3: (S)-2-Acetolactate => (R)-2,3-Dihydroxy-3-methylbutanoate. (R)-2,3-Dihydroxy-3-methylbutanoate + NADP+ <=> (S)-2-Acetolactate + NADPH + H+ (R04439, EC 1.1.1.86). Catalysed by ketol-acid reductoisomerase: Metfor_2711.
Step 4: (R)-2,3-Dihydroxy-3-methylbutanoate <=> 3-Methyl-2-oxobutanoic acid. (R)-2,3-Dihydroxy-3-methylbutanoate <=> 3-Methyl-2-oxobutanoic acid + H2O (R04441, EC 4.2.1.9). Catalysed by dihydroxy-acid dehydratase: Metfor_1657.
Step 5: 3-Methyl-2-oxobutanoic acid <=> L-Valine. L-Valine + 2-Oxoglutarate <=> 3-Methyl-2-oxobutanoic acid + L-Glutamate (R01214, EC 2.6.1.42). Catalysed by branched-chain amino acid aminotransferase: Metfor_1744.
Step 6: New starting compound: 2-Oxobutanoate <=> (S)-2-Aceto-2-hydroxybutanoate. Pyruvate + 2-Oxobutanoate <=> (S)-2-Aceto-2-hydroxybutanoate + CO2 (R08648, EC 2.2.1.6). Catalysed by acetolactate synthase I/II/III large subunit: Metfor_1684; acetolactate synthase I/III small subunit: Metfor_1685.
Step 7: (S)-2-Aceto-2-hydroxybutanoate <=> (R)-3-Hydroxy-3-methyl-2-oxopentanoate (R05069, EC 1.1.1.86). Catalysed by ketol-acid reductoisomerase: Metfor_2711.
Step 8: (R)-3-Hydroxy-3-methyl-2-oxopentanoate <=> (R)-2,3-Dihydroxy-3-methylpentanoate. (R)-2,3-Dihydroxy-3-methylpentanoate + NADP+ <=> (R)-3-Hydroxy-3-methyl-2-oxopentanoate + NADPH + H+ (R05068, EC 1.1.1.86). Catalysed by ketol-acid reductoisomerase: Metfor_2711.
Step 9: (R)-2,3-Dihydroxy-3-methylpentanoate <=> (S)-3-Methyl-2-oxopentanoic acid. (R)-2,3-Dihydroxy-3-methylpentanoate <=> (S)-3-Methyl-2-oxopentanoic acid + H2O (R05070, EC 4.2.1.9). Catalysed by dihydroxy-acid dehydratase: Metfor_1657.
Step 10: (S)-3-Methyl-2-oxopentanoic acid <=> L-Isoleucine. L-Isoleucine + 2-Oxoglutarate <=> (S)-3-Methyl-2-oxopentanoic acid + L-Glutamate (R02199, EC 2.6.1.42). Catalysed by branched-chain amino acid aminotransferase: Metfor_1744.

## Reaction sequence 2
Step 1: L-Aspartate <=> 4-Phospho-L-aspartate. ATP + L-Aspartate <=> ADP + 4-Phospho-L-aspartate (R00480, EC 2.7.2.4). Catalysed by aspartate kinase: Metfor_0058.
Step 2: 4-Phospho-L-aspartate <=> L-Aspartate 4-semialdehyde. L-Aspartate 4-semialdehyde + Orthophosphate + NADP+ <=> 4-Phospho-L-aspartate + NADPH + H+ (R02291, EC 1.2.1.11). Catalysed by aspartate-semialdehyde dehydrogenase: Metfor_1772.
Step 3: L-Aspartate 4-semialdehyde <=> (2S,4S)-4-Hydroxy-2,3,4,5-tetrahydrodipicolinate. L-Aspartate 4-semialdehyde + Pyruvate <=> (2S,4S)-4-Hydroxy-2,3,4,5-tetrahydrodipicolinate + H2O (R10147, EC 4.3.3.7). Catalysed by 4-hydroxy-tetrahydrodipicolinate synthase: Metfor_1775.
Step 4: (2S,4S)-4-Hydroxy-2,3,4,5-tetrahydrodipicolinate <=> 2,3,4,5-Tetrahydrodipicolinate. 2,3,4,5-Tetrahydrodipicolinate + NAD+ + H2O <=> (2S,4S)-4-Hydroxy-2,3,4,5-tetrahydrodipicolinate + NADH + H+ (R04198, EC 1.17.1.8). Catalysed by 4-hydroxy-tetrahydrodipicolinate reductase: Metfor_1774. Alternatively: 2,3,4,5-Tetrahydrodipicolinate + NADP+ + H2O <=> (2S,4S)-4-Hydroxy-2,3,4,5-tetrahydrodipicolinate + NADPH + H+ (R04199, EC 1.17.1.8). Catalysed by 4-hydroxy-tetrahydrodipicolinate reductase: Metfor_1774.
Step 5: 2,3,4,5-Tetrahydrodipicolinate <=> LL-2,6-Diaminoheptanedioate. LL-2,6-Diaminoheptanedioate + 2-Oxoglutarate <=> 2,3,4,5-Tetrahydrodipicolinate + L-Glutamate + H2O (R07613, EC 2.6.1.83). Catalysed by LL-diaminopimelate aminotransferase: Metfor_0754.
Step 6: LL-2,6-Diaminoheptanedioate <=> meso-2,6-Diaminoheptanedioate (R02735, EC 5.1.1.7). Catalysed by diaminopimelate epimerase: Metfor_0219.
Step 7: meso-2,6-Diaminoheptanedioate <=> L-Lysine. meso-2,6-Diaminoheptanedioate <=> L-Lysine + CO2 (R00451, EC 4.1.1.20). Catalysed by diaminopimelate decarboxylase: Metfor_0218.

## Reaction sequence 3 (genes listed for only part of it)
Step 1: Acetyl-CoA <=> Acetoacetyl-CoA. 2 Acetyl-CoA <=> CoA + Acetoacetyl-CoA (R00238, EC 2.3.1.9). Catalysed by acetyl-CoA C-acetyltransferase: Metfor_0024.
Step 2: Acetoacetyl-CoA + Acetyl-CoA <=> (S)-3-Hydroxy-3-methylglutaryl-CoA. (S)-3-Hydroxy-3-methylglutaryl-CoA + CoA <=> Acetyl-CoA + H2O + Acetoacetyl-CoA (R01978, EC 2.3.3.10). Catalysed by hydroxymethylglutaryl-CoA synthase: Metfor_0023.
Step 3: (S)-3-Hydroxy-3-methylglutaryl-CoA <=> (R)-Mevalonate. (R)-Mevalonate + CoA + 2 NADP+ <=> (S)-3-Hydroxy-3-methylglutaryl-CoA + 2 NADPH + 2 H+ (R02082, EC 1.1.1.34). Catalysed by hydroxymethylglutaryl-CoA reductase (NADPH): Metfor_0027.
Step 4: (R)-Mevalonate <=> (R)-5-Phosphomevalonate. ATP + (R)-Mevalonate <=> ADP + (R)-5-Phosphomevalonate (R02245, EC 2.7.1.36). Catalysed by mevalonate kinase: Metfor_0495.
Step 5: (R)-5-Phosphomevalonate <=> trans-Anhydromevalonate 5-phosphate. (R)-5-Phosphomevalonate <=> trans-Anhydromevalonate 5-phosphate + H2O (R12894, EC 4.2.1.182). Catalysed by phosphomecalonate degydratase small subunit: Metfor_1534; phosphomecalonate degydratase large subunit: Metfor_0251.
Step 6: trans-Anhydromevalonate 5-phosphate <=> Isopentenyl phosphate. trans-Anhydromevalonate 5-phosphate <=> Isopentenyl phosphate + CO2 (R12895, EC 4.1.1.126). Catalysed by flavin prenyltransferase: Metfor_0249; anhydromevalonate phosphate decarboxylase: Metfor_0250.
Step 7: From the product of step 3: (R)-Mevalonate <=> (R)-Mevalonate 3-phosphate. Reaction R10779. No gene is listed for this step.
Step 8: (R)-Mevalonate 3-phosphate <=> (R)-Mevalonate 3,5-bisphosphate. Reaction R10780. No gene is listed for this step.
Step 9: (R)-Mevalonate 3,5-bisphosphate <=> Isopentenyl phosphate. Reaction R10781. No gene is listed for this step.
Step 10: Isopentenyl phosphate <=> Isopentenyl diphosphate. ATP + Isopentenyl phosphate <=> ADP + Isopentenyl diphosphate (R10093, EC 2.7.4.26). Catalysed by isopentenyl phosphate kinase: Metfor_0496.
Step 11: Isopentenyl diphosphate <=> Dimethylallyl diphosphate (R01123, EC 5.3.3.2). Catalysed by isopentenyl-diphosphate Delta-isomerase: Metfor_0497.

## Reaction sequence 4
Step 1: Chorismate <=> Anthranilate. Chorismate + Ammonia <=> Anthranilate + Pyruvate + H2O (R00985, EC 4.1.3.27). Catalysed by anthranilate synthase component I: Metfor_2886; anthranilate synthase component II: Metfor_2887. Alternatively: Chorismate + L-Glutamine <=> Anthranilate + Pyruvate + L-Glutamate (R00986, EC 4.1.3.27). Catalysed by anthranilate synthase component I: Metfor_2886; anthranilate synthase component II: Metfor_2887.
Step 2: Anthranilate <=> N-(5-Phospho-D-ribosyl)anthranilate. N-(5-Phospho-D-ribosyl)anthranilate + Diphosphate <=> Anthranilate + 5-Phospho-alpha-D-ribose 1-diphosphate (R01073, EC 2.4.2.18). Catalysed by anthranilate phosphoribosyltransferase: Metfor_2888.
Step 3: N-(5-Phospho-D-ribosyl)anthranilate <=> 1-(2-Carboxyphenylamino)-1-deoxy-D-ribulose 5-phosphate (R03509, EC 5.3.1.24). Catalysed by phosphoribosylanthranilate isomerase: Metfor_2890.
Step 4: 1-(2-Carboxyphenylamino)-1-deoxy-D-ribulose 5-phosphate <=> Indoleglycerol phosphate. 1-(2-Carboxyphenylamino)-1-deoxy-D-ribulose 5-phosphate <=> Indoleglycerol phosphate + CO2 + H2O (R03508, EC 4.1.1.48). Catalysed by indole-3-glycerol phosphate synthase: Metfor_2889.
Step 5: Indoleglycerol phosphate <=> L-Tryptophan. L-Serine + Indoleglycerol phosphate <=> L-Tryptophan + D-Glyceraldehyde 3-phosphate + H2O (R02722, EC 4.2.1.20). Catalysed by tryptophan synthase alpha chain: Metfor_2892; tryptophan synthase beta chain: Metfor_2891; tryptophan synthase beta chain: Metfor_0089.

## Reaction sequence 5
Step 1: 3-Methyl-2-oxobutanoic acid + Acetyl-CoA <=> alpha-Isopropylmalate. alpha-Isopropylmalate + CoA <=> Acetyl-CoA + 3-Methyl-2-oxobutanoic acid + H2O (R01213, EC 2.3.3.13). Catalysed by 2-isopropylmalate synthase: Metfor_1167.
Step 2: alpha-Isopropylmalate <=> (2R,3S)-3-Isopropylmalate. alpha-Isopropylmalate <=> 2-Isopropylmaleate + H2O (R03968, EC 4.2.1.33). Catalysed by 3-isopropylmalate/(R)-2-methylmalate dehydratase large subunit: Metfor_0778; 3-isopropylmalate/(R)-2-methylmalate dehydratase small subunit: Metfor_0777. Then: (2R,3S)-3-Isopropylmalate <=> 2-Isopropylmaleate + H2O (R04001, EC 4.2.1.33). Catalysed by 3-isopropylmalate/(R)-2-methylmalate dehydratase large subunit: Metfor_0778; 3-isopropylmalate/(R)-2-methylmalate dehydratase small subunit: Metfor_0777.
Step 3: (2R,3S)-3-Isopropylmalate => 4-Methyl-2-oxopentanoate. (2R,3S)-3-Isopropylmalate + NAD+ <=> (2S)-2-Isopropyl-3-oxosuccinate + NADH + H+ (R04426, EC 1.1.1.85). Catalysed by 3-isopropylmalate dehydrogenase: Metfor_0776. Then: 4-Methyl-2-oxopentanoate + CO2 <=> (2S)-2-Isopropyl-3-oxosuccinate (R01652). Non-enzymatic.

## Reaction sequence 6
Step 1: Dimethylallyl diphosphate + Isopentenyl diphosphate <=> Geranyl diphosphate. Dimethylallyl diphosphate + Isopentenyl diphosphate <=> Diphosphate + Geranyl diphosphate (R01658, EC 2.5.1.1). Catalysed by geranylgeranyl diphosphate synthase, type I: Metfor_0499.
Step 2: Geranyl diphosphate + Isopentenyl diphosphate <=> trans,trans-Farnesyl diphosphate. Geranyl diphosphate + Isopentenyl diphosphate <=> Diphosphate + trans,trans-Farnesyl diphosphate (R02003, EC 2.5.1.10). Catalysed by geranylgeranyl diphosphate synthase, type I: Metfor_0499.
Step 3: trans,trans-Farnesyl diphosphate + Isopentenyl diphosphate <=> Geranylgeranyl diphosphate. trans,trans-Farnesyl diphosphate + Isopentenyl diphosphate <=> Diphosphate + Geranylgeranyl diphosphate (R02061, EC 2.5.1.29). Catalysed by geranylgeranyl diphosphate synthase, type I: Metfor_0499.

## Reaction sequence 7 (genes listed for only part of it)
Step 1: 5-Phospho-alpha-D-ribose 1-diphosphate <=> 1-(5-Phospho-D-ribosyl)-ATP. 1-(5-Phospho-D-ribosyl)-ATP + Diphosphate <=> ATP + 5-Phospho-alpha-D-ribose 1-diphosphate (R01071, EC 2.4.2.17). Catalysed by ATP phosphoribosyltransferase: Metfor_0031, Metfor_2313.
Step 2: 1-(5-Phospho-D-ribosyl)-ATP <=> Phosphoribosyl-AMP. 1-(5-Phospho-D-ribosyl)-ATP + H2O <=> Phosphoribosyl-AMP + Diphosphate (R04035, EC 3.6.1.31). Catalysed by phosphoribosyl-ATP pyrophosphohydrolase: Metfor_0781.
Step 3: Phosphoribosyl-AMP <=> 5-(5-Phospho-D-ribosylaminoformimino)-1-(5-phosphoribosyl)-imidazole-4-carboxamide. Phosphoribosyl-AMP + H2O <=> 5-(5-Phospho-D-ribosylaminoformimino)-1-(5-phosphoribosyl)-imidazole-4-carboxamide (R04037, EC 3.5.4.19). Catalysed by phosphoribosyl-AMP cyclohydrolase: Metfor_1060.
Step 4: 5-(5-Phospho-D-ribosylaminoformimino)-1-(5-phosphoribosyl)-imidazole-4-carboxamide <=> N-(5'-Phospho-D-1'-ribulosylformimino)-5-amino-1-(5''-phospho-D-ribosyl)-4-imidazolecarboxamide (R04640, EC 5.3.1.16). Catalysed by phosphoribosylformimino-5-aminoimidazole carboxamide ribotide isomerase: Metfor_1273, Metfor_2312.
Step 5: N-(5'-Phospho-D-1'-ribulosylformimino)-5-amino-1-(5''-phospho-D-ribosyl)-4-imidazolecarboxamide <=> D-erythro-1-(Imidazol-4-yl)glycerol 3-phosphate. N-(5'-Phospho-D-1'-ribulosylformimino)-5-amino-1-(5''-phospho-D-ribosyl)-4-imidazolecarboxamide + L-Glutamine <=> D-erythro-1-(Imidazol-4-yl)glycerol 3-phosphate + 1-(5'-Phosphoribosyl)-5-amino-4-imidazolecarboxamide + L-Glutamate (R04558, EC 4.3.2.10). Catalysed by imidazole glycerol-phosphate synthase subunit HisF: Metfor_1309, Metfor_2548; imidazole glycerol-phosphate synthase subunit HisH: Metfor_1310, Metfor_2044.
Step 6: D-erythro-1-(Imidazol-4-yl)glycerol 3-phosphate <=> 3-(Imidazol-4-yl)-2-oxopropyl phosphate. D-erythro-1-(Imidazol-4-yl)glycerol 3-phosphate <=> 3-(Imidazol-4-yl)-2-oxopropyl phosphate + H2O (R03457, EC 4.2.1.19). Catalysed by imidazoleglycerol-phosphate dehydratase: Metfor_2311.
Step 7: 3-(Imidazol-4-yl)-2-oxopropyl phosphate <=> L-Histidinol phosphate. L-Histidinol phosphate + 2-Oxoglutarate <=> 3-(Imidazol-4-yl)-2-oxopropyl phosphate + L-Glutamate (R03243, EC 2.6.1.9). Catalysed by histidinol-phosphate aminotransferase: Metfor_0704.
Step 8: L-Histidinol phosphate <=> L-Histidinol. Reaction R03013. No gene is listed for this step.
Step 9: L-Histidinol <=> L-Histidinal. L-Histidinol + NAD+ <=> L-Histidinal + NADH + H+ (R03012, EC 1.1.1.23). Catalysed by histidinol dehydrogenase: Metfor_0693.
Step 10: L-Histidinal <=> L-Histidine. L-Histidinal + H2O + NAD+ <=> L-Histidine + NADH + H+ (R01163, EC 1.1.1.23). Catalysed by histidinol dehydrogenase: Metfor_0693.

## Reaction sequence 8 (genes listed for only part of it)
Step 1: L-Glutamyl-tRNA(Glu) <=> (S)-4-Amino-5-oxopentanoate. L-Glutamyl-tRNA(Glu) + NADPH + H+ <=> (S)-4-Amino-5-oxopentanoate + tRNA(Glu) + NADP+ (R04109, EC 1.2.1.70). Catalysed by glutamyl-tRNA reductase: Metfor_1847.
Step 2: (S)-4-Amino-5-oxopentanoate <=> 5-Aminolevulinate. 5-Aminolevulinate <=> (S)-4-Amino-5-oxopentanoate (R02272, EC 5.4.3.8). Catalysed by glutamate-1-semialdehyde 2,1-aminomutase: Metfor_1838.
Step 3: 5-Aminolevulinate <=> Porphobilinogen. 2 5-Aminolevulinate <=> Porphobilinogen + 2 H2O (R00036, EC 4.2.1.24). Catalysed by porphobilinogen synthase: Metfor_1839.
Step 4: Porphobilinogen <=> Hydroxymethylbilane. 4 Porphobilinogen + H2O <=> Hydroxymethylbilane + 4 Ammonia (R00084, EC 2.5.1.61). Catalysed by hydroxymethylbilane synthase: Metfor_1837.
Step 5: Hydroxymethylbilane <=> Uroporphyrinogen III. Hydroxymethylbilane <=> Uroporphyrinogen III + H2O (R03165, EC 4.2.1.75). Catalysed by uroporphyrinogen-III synthase: Metfor_2673.
Step 6: Uroporphyrinogen III <=> Precorrin 2. 2 S-Adenosyl-L-methionine + Uroporphyrinogen III <=> 2 S-Adenosyl-L-homocysteine + Precorrin 2 (R03194, EC 2.1.1.107). Catalysed by uroporphyrin-III C-methyltransferase: Metfor_1836.
Step 7: Precorrin 2 <=> Sirohydrochlorin. Precorrin 2 + NAD+ <=> Sirohydrochlorin + NADH + H+ (R03947, EC 1.3.1.76). Catalysed by precorrin-2 dehydrogenase: Metfor_1848.
Step 8: Sirohydrochlorin <=> Siroheme. Reaction R02864. No gene is listed for this step.

## Reaction sequence 9 (genes listed for only part of it)
Step 1: L-Aspartate <=> 4-Phospho-L-aspartate. Reaction R00480 (Metfor_0058), as in step 1 of reaction sequence 2.
Step 2: 4-Phospho-L-aspartate <=> L-Aspartate 4-semialdehyde. Reaction R02291 (Metfor_1772), as in step 2 of reaction sequence 2.
Step 3: L-Aspartate 4-semialdehyde <=> L-Homoserine. L-Homoserine + NAD+ <=> L-Aspartate 4-semialdehyde + NADH + H+ (R01773, EC 1.1.1.3). Catalysed by homoserine dehydrogenase: Metfor_1501. Alternatively: L-Homoserine + NADP+ <=> L-Aspartate 4-semialdehyde + NADPH + H+ (R01775, EC 1.1.1.3). Catalysed by homoserine dehydrogenase: Metfor_1501.
Step 4: L-Homoserine <=> O-Phospho-L-homoserine. Reaction R01771. No gene is listed for this step.
Step 5: O-Phospho-L-homoserine <=> L-Threonine. O-Phospho-L-homoserine + H2O <=> L-Threonine + Orthophosphate (R01466, EC 4.2.3.1). Catalysed by threonine synthase: Metfor_2527.

## Reaction sequence 10 (genes listed for only part of it)
Step 1: Ammonia <=> L-Glutamine. ATP + L-Glutamate + Ammonia <=> ADP + Orthophosphate + L-Glutamine (R00253, EC 6.3.1.2). Catalysed by glutamine synthetase: Metfor_1195, Metfor_1225.
Step 2: L-Glutamine <=> Carbamoyl phosphate. 2 ATP + L-Glutamine + HCO3- + H2O <=> 2 ADP + Orthophosphate + L-Glutamate + Carbamoyl phosphate (R00575, EC 6.3.5.5). Catalysed by carbamoyl-phosphate synthase large subunit: Metfor_2111; carbamoyl-phosphate synthase small subunit: Metfor_2110.
Step 3: Carbamoyl phosphate <=> L-Citrulline. Carbamoyl phosphate + L-Ornithine <=> Orthophosphate + L-Citrulline (R01398, EC 2.1.3.3). Catalysed by ornithine carbamoyltransferase: Metfor_2116.
Step 4: L-Citrulline <=> N-(L-Arginino)succinate. ATP + L-Citrulline + L-Aspartate <=> AMP + Diphosphate + N-(L-Arginino)succinate (R01954, EC 6.3.4.5). Catalysed by argininosuccinate synthase: Metfor_2113.
Step 5: N-(L-Arginino)succinate <=> L-Arginine. N-(L-Arginino)succinate <=> Fumarate + L-Arginine (R01086, EC 4.3.2.1). Catalysed by argininosuccinate lyase: Metfor_2408.
Step 6: L-Arginine <=> CO2 + Ammonia. Reaction R13308. No gene is listed for this step.

## Reaction sequence 11 (genes listed for only part of it)
Step 1: Phosphoenolpyruvate + D-Erythrose 4-phosphate <=> 2-Dehydro-3-deoxy-D-arabino-heptonate 7-phosphate. Reaction R01826. No gene is listed for this step.
Step 2: 2-Dehydro-3-deoxy-D-arabino-heptonate 7-phosphate <=> 3-Dehydroquinate. Reaction R03083. No gene is listed for this step.
Step 3: 3-Dehydroquinate <=> 3-Dehydroshikimate. 3-Dehydroquinate <=> 3-Dehydroshikimate + H2O (R03084, EC 4.2.1.10). Catalysed by 3-dehydroquinate dehydratase I: Metfor_1603.
Step 4: 3-Dehydroshikimate <=> Shikimate. Reaction R02413. No gene is listed for this step.
Step 5: Shikimate <=> Shikimate 3-phosphate. ATP + Shikimate <=> ADP + Shikimate 3-phosphate (R02412, EC 2.7.1.71). Catalysed by shikimate kinase: Metfor_1690.
Step 6: Shikimate 3-phosphate <=> 5-O-(1-Carboxyvinyl)-3-phosphoshikimate. Phosphoenolpyruvate + Shikimate 3-phosphate <=> Orthophosphate + 5-O-(1-Carboxyvinyl)-3-phosphoshikimate (R03460, EC 2.5.1.19). Catalysed by 3-phosphoshikimate 1-carboxyvinyltransferase: Metfor_1594.
Step 7: 5-O-(1-Carboxyvinyl)-3-phosphoshikimate <=> Chorismate. 5-O-(1-Carboxyvinyl)-3-phosphoshikimate <=> Chorismate + Orthophosphate (R01714, EC 4.2.3.5). Catalysed by chorismate synthase: Metfor_1596.

## Further reactions
* L-Glutamate <=> L-Glutamyl-tRNA(Glu). tRNA(Glu) + L-Glutamate + ATP <=> L-Glutamyl-tRNA(Glu) + Diphosphate + AMP (R05578, EC 6.1.1.17). Catalysed by glutamyl-tRNA synthetase: Metfor_0500.
* D-Ribulose 1,5-bisphosphate <=> 2-Phosphoglycolate + 3-Phospho-D-glycerate. D-Ribulose 1,5-bisphosphate + Oxygen <=> 3-Phospho-D-glycerate + 2-Phosphoglycolate (R03140, EC 4.1.1.39). Catalysed by ribulose-bisphosphate carboxylase large chain: Metfor_2181.
* 2-Phosphoglycolate <=> Glycolate. 2-Phosphoglycolate + H2O <=> Glycolate + Orthophosphate (R01334, EC 3.1.3.18). Catalysed by phosphoglycolate phosphatase: Metfor_0751.
* Glyoxylate + L-Glutamate <=> 2-Oxoglutarate + Glycine. Glycine + 2-Oxoglutarate <=> Glyoxylate + L-Glutamate (R00372, EC 2.6.1.-). Catalysed by 2-aminoadipate transaminase: Metfor_1648, Metfor_2826.
* Glycine <=> L-Serine. 5,10-Methylenetetrahydrofolate + Glycine + H2O <=> Tetrahydrofolate + L-Serine (R00945, EC 2.1.2.1). Catalysed by glycine hydroxymethyltransferase: Metfor_0530.
* Glycine <=> Ammonia. Glycine + Tetrahydrofolate + NAD+ <=> 5,10-Methylenetetrahydrofolate + Ammonia + CO2 + NADH + H+ (R01221, EC 1.4.1.27). Catalysed by dihydrolipoyl dehydrogenase: Metfor_0331.
* D-Ribulose 5-phosphate <=> L-3,4-Dihydroxybutan-2-one 4-phosphate. D-Ribulose 5-phosphate <=> L-3,4-Dihydroxybutan-2-one 4-phosphate + Formate (R07281, EC 4.1.99.12). Catalysed by 3,4-dihydroxy 2-butanone 4-phosphate synthase: Metfor_0020.
* 5-Amino-6-(1-D-ribitylamino)uracil + L-3,4-Dihydroxybutan-2-one 4-phosphate <=> 6,7-Dimethyl-8-(D-ribityl)lumazine. 5-Amino-6-(1-D-ribitylamino)uracil + L-3,4-Dihydroxybutan-2-one 4-phosphate <=> 6,7-Dimethyl-8-(D-ribityl)lumazine + 2 H2O + Orthophosphate (R04457, EC 2.5.1.78). Catalysed by 6,7-dimethyl-8-ribityllumazine synthase: Metfor_0113.
* 6,7-Dimethyl-8-(D-ribityl)lumazine <=> Riboflavin. 2 6,7-Dimethyl-8-(D-ribityl)lumazine <=> Riboflavin + 5-Amino-6-(1-D-ribitylamino)uracil (R00066, EC 2.5.1.9). Catalysed by riboflavin synthase: Metfor_0114.
* FMN <=> FAD. ATP + FMN <=> Diphosphate + FAD (R00161, EC 2.7.7.2). Catalysed by FAD synthetase: Metfor_2903.
* 4-Hydroxy-3-polyprenylbenzoate <=> 2-Polyprenylphenol. 2-Polyprenylphenol + CO2 <=> 4-Hydroxy-3-polyprenylbenzoate (R04985, EC 4.1.1.98). Catalysed by flavin prenyltransferase: Metfor_0249.
* D-Fructose 6-phosphate <=> D-Mannose 6-phosphate. D-Mannose 6-phosphate <=> D-Fructose 6-phosphate (R00772, EC 5.3.1.8). Catalysed by mannose-1-phosphate guanylyltransferase / mannose-6-phosphate isomerase: Metfor_0201.
* D-Mannose 6-phosphate <=> D-Mannose 1-phosphate (R01818, EC 5.4.2.8). Catalysed by phosphomannomutase / phosphoglucomutase: Metfor_2496.
* D-Mannose 1-phosphate <=> GDP-mannose. GTP + D-Mannose 1-phosphate <=> Diphosphate + GDP-mannose (R00885, EC 2.7.7.13). Catalysed by mannose-1-phosphate guanylyltransferase: Metfor_1075; mannose-1-phosphate guanylyltransferase / mannose-6-phosphate isomerase: Metfor_0201.
* GDP-mannose <=> GDP-L-galactose (R00889, EC 5.1.3.18). Catalysed by GDP-D-mannose 3', 5'-epimerase: Metfor_0428.
* Indoleglycerol phosphate <=> Indole. Indoleglycerol phosphate <=> Indole + D-Glyceraldehyde 3-phosphate (R02340, EC 4.2.1.20). Catalysed by tryptophan synthase alpha chain: Metfor_2892; tryptophan synthase beta chain: Metfor_2891; tryptophan synthase beta chain: Metfor_0089.
* L-Methionine <=> S-Adenosyl-L-methionine. Orthophosphate + Diphosphate + S-Adenosyl-L-methionine <=> ATP + L-Methionine + H2O (R00177, EC 2.5.1.6). Catalysed by S-adenosylmethionine synthetase: Metfor_2314.
* (S)-Malate <=> Oxaloacetate. (S)-Malate + NAD+ <=> Oxaloacetate + NADH + H+ (R00342, EC 1.1.1.37). Catalysed by malate dehydrogenase: Metfor_2164, Metfor_2697.
* L-Serine <=> O-Acetyl-L-serine. L-Serine + Acetyl-CoA <=> O-Acetyl-L-serine + CoA (R00586, EC 2.3.1.30). Catalysed by serine O-acetyltransferase: Metfor_2462.
* L-Aspartate <=> beta-Alanine. L-Aspartate <=> beta-Alanine + CO2 (R00489, EC 4.1.1.11). Catalysed by tyrosine decarboxylase / aspartate 1-decarboxylase: Metfor_0587.
* D-Glucose 1-phosphate <=> dTDP-glucose. dTTP + D-Glucose 1-phosphate <=> Diphosphate + dTDP-glucose (R02328, EC 2.7.7.24). Catalysed by glucose-1-phosphate thymidylyltransferase: Metfor_2860; UDP-N-acetylglucosamine diphosphorylase / glucose-1-phosphate thymidylyltransferase / UDP-N-acetylgalactosamine diphosphorylase / glucosamine-1-phosphate N-acetyltransferase / galactosamine-1-phosphate N-acetyltransferase: Metfor_2859.
* dTDP-4-dehydro-beta-L-rhamnose <=> dTDP-L-rhamnose. dTDP-L-rhamnose + NADP+ <=> dTDP-4-dehydro-beta-L-rhamnose + NADPH + H+ (R02777, EC 1.1.1.133). Catalysed by dTDP-4-dehydrorhamnose reductase: Metfor_1300.

The pathway described above: Biosynthesis of secondary metabolites - Methanoregula formicica
KEGG pathway mfo01110
Class: Pathway map
